Fatty acid metabolism - Campylobacter ornithocola
KEGG pathway coj01212
Organism: Campylobacter ornithocola (Prokaryotes > Bacteria > Campylobacterota > Campylobacter)
Projected from a reference pathway through KEGG orthologs, so not all of it need apply to this organism.
Class: Pathway map

## Fatty acid biosynthesis, initiation (module M00082, complete in this genome)
1. Acetyl-CoA => Malonyl-CoA. ATP + Acetyl-CoA + HCO3- <=> ADP + Orthophosphate + Malonyl-CoA (R00742, EC 6.4.1.2). Catalysed by acetyl-CoA carboxylase, biotin carboxylase subunit: accC (CORN_1367); acetyl-CoA carboxylase carboxyl transferase subunit alpha: accA (CORN_0296); acetyl-CoA carboxylase carboxyl transferase subunit beta: accD (CORN_0216); acetyl-CoA carboxylase biotin carboxyl carrier protein: accB (CORN_1368).
2. Malonyl-CoA => Malonyl-[acyl-carrier protein]. Malonyl-CoA + Acyl-carrier protein <=> CoA + Malonyl-[acyl-carrier protein] (R01626, EC 2.3.1.39). Catalysed by [acyl-carrier-protein] S-malonyltransferase: fabD (CORN_0206).
3. From the substrate of step 1: Acetyl-CoA => Acetyl-[acyl-carrier protein]. Reaction R01624. No gene is listed for this step.
4. Acetyl-[acyl-carrier protein] + Malonyl-[acyl-carrier protein] => Acetoacetyl-[acp]. Acetyl-[acyl-carrier protein] + Malonyl-[acyl-carrier protein] <=> Acetoacetyl-[acp] + CO2 + Acyl-carrier protein (R04355, EC 2.3.1.179). Catalysed by 3-oxoacyl-[acyl-carrier-protein] synthase II: fabF (CORN_0295).
  Alternative to steps 3-4: Acetyl-CoA + Malonyl-[acyl-carrier protein] => Acetoacetyl-[acp]. Acetyl-CoA + Malonyl-[acyl-carrier protein] <=> Acetoacetyl-[acp] + CoA + CO2 (R10707, EC 2.3.1.180). Catalysed by 3-oxoacyl-[acyl-carrier-protein] synthase III: CORN_1381, CORN_1385, CORN_1390, fabH (CORN_1415).

## Further reactions
  Acetoacetyl-[acp] => (3R)-3-Hydroxybutanoyl-[acyl-carrier protein]. (3R)-3-Hydroxybutanoyl-[acyl-carrier protein] + NADP+ <=> Acetoacetyl-[acp] + NADPH + H+ (R04533, EC 1.1.1.100). Catalysed by 3-oxoacyl-[acyl-carrier protein] reductase: fabG (CORN_0277).
  (3R)-3-Hydroxybutanoyl-[acyl-carrier protein] => But-2-enoyl-[acyl-carrier protein]. (3R)-3-Hydroxybutanoyl-[acyl-carrier protein] <=> But-2-enoyl-[acyl-carrier protein] + H2O (R04428, EC 4.2.1.59). Catalysed by 3-hydroxyacyl-[acyl-carrier-protein] dehydratase: fabZ (CORN_1480).
  Butyryl-[acp] + Malonyl-[acyl-carrier protein] => 3-Oxohexanoyl-[acp]. Butyryl-[acp] + Malonyl-[acyl-carrier protein] <=> 3-Oxohexanoyl-[acp] + CO2 + Acyl-carrier protein (R04952, EC 2.3.1.179). Catalysed by 3-oxoacyl-[acyl-carrier-protein] synthase II: fabF.
  3-Oxohexanoyl-[acp] => (3R)-3-Hydroxyhexanoyl-[acyl-carrier protein]. (3R)-3-Hydroxyhexanoyl-[acyl-carrier protein] + NADP+ <=> 3-Oxohexanoyl-[acp] + NADPH + H+ (R04953, EC 1.1.1.100). Catalysed by 3-oxoacyl-[acyl-carrier protein] reductase: fabG.
  (3R)-3-Hydroxyhexanoyl-[acyl-carrier protein] => trans-Hex-2-enoyl-[acp]. (3R)-3-Hydroxyhexanoyl-[acyl-carrier protein] <=> trans-Hex-2-enoyl-[acp] + H2O (R04954, EC 4.2.1.59). Catalysed by 3-hydroxyacyl-[acyl-carrier-protein] dehydratase: fabZ.
  Hexanoyl-[acp] + Malonyl-[acyl-carrier protein] => 3-Oxooctanoyl-[acp]. Hexanoyl-[acp] + Malonyl-[acyl-carrier protein] <=> 3-Oxooctanoyl-[acp] + CO2 + Acyl-carrier protein (R04957, EC 2.3.1.179). Catalysed by 3-oxoacyl-[acyl-carrier-protein] synthase II: fabF.
  3-Oxooctanoyl-[acp] => (3R)-3-Hydroxyoctanoyl-[acyl-carrier protein]. (3R)-3-Hydroxyoctanoyl-[acyl-carrier protein] + NADP+ <=> 3-Oxooctanoyl-[acp] + NADPH + H+ (R04536, EC 1.1.1.100). Catalysed by 3-oxoacyl-[acyl-carrier protein] reductase: fabG.
  (3R)-3-Hydroxyoctanoyl-[acyl-carrier protein] => trans-Oct-2-enoyl-[acp]. (3R)-3-Hydroxyoctanoyl-[acyl-carrier protein] <=> trans-Oct-2-enoyl-[acp] + H2O (R04537, EC 4.2.1.59). Catalysed by 3-hydroxyacyl-[acyl-carrier-protein] dehydratase: fabZ.
  Octanoyl-[acp] + Malonyl-[acyl-carrier protein] => 3-Oxodecanoyl-[acp]. Octanoyl-[acp] + Malonyl-[acyl-carrier protein] <=> 3-Oxodecanoyl-[acp] + CO2 + Acyl-carrier protein (R04960, EC 2.3.1.179). Catalysed by 3-oxoacyl-[acyl-carrier-protein] synthase II: fabF.
  3-Oxodecanoyl-[acp] => (3R)-3-Hydroxydecanoyl-[acyl-carrier protein]. (3R)-3-Hydroxydecanoyl-[acyl-carrier protein] + NADP+ <=> 3-Oxodecanoyl-[acp] + NADPH (R04534, EC 1.1.1.100). Catalysed by 3-oxoacyl-[acyl-carrier protein] reductase: fabG.
  (3R)-3-Hydroxydecanoyl-[acyl-carrier protein] => trans-Dec-2-enoyl-[acp]. (3R)-3-Hydroxydecanoyl-[acyl-carrier protein] <=> trans-Dec-2-enoyl-[acp] + H2O (R04535, EC 4.2.1.59). Catalysed by 3-hydroxyacyl-[acyl-carrier-protein] dehydratase: fabZ.
  Decanoyl-[acp] + Malonyl-[acyl-carrier protein] => 3-Oxododecanoyl-[acp]. Decanoyl-[acp] + Malonyl-[acyl-carrier protein] <=> 3-Oxododecanoyl-[acp] + CO2 + Acyl-carrier protein (R04963, EC 2.3.1.179). Catalysed by 3-oxoacyl-[acyl-carrier-protein] synthase II: fabF.
  3-Oxododecanoyl-[acp] => (3R)-3-Hydroxydodecanoyl-[acyl-carrier protein]. (3R)-3-Hydroxydodecanoyl-[acyl-carrier protein] + NADP+ <=> 3-Oxododecanoyl-[acp] + NADPH + H+ (R04964, EC 1.1.1.100). Catalysed by 3-oxoacyl-[acyl-carrier protein] reductase: fabG.
  (3R)-3-Hydroxydodecanoyl-[acyl-carrier protein] => trans-Dodec-2-enoyl-[acp]. (3R)-3-Hydroxydodecanoyl-[acyl-carrier protein] <=> trans-Dodec-2-enoyl-[acp] + H2O (R04965, EC 4.2.1.59). Catalysed by 3-hydroxyacyl-[acyl-carrier-protein] dehydratase: fabZ.
  Dodecanoyl-[acyl-carrier protein] + Malonyl-[acyl-carrier protein] => 3-Oxotetradecanoyl-[acp]. Dodecanoyl-[acyl-carrier protein] + Malonyl-[acyl-carrier protein] <=> 3-Oxotetradecanoyl-[acp] + CO2 + Acyl-carrier protein (R04726, EC 2.3.1.179). Catalysed by 3-oxoacyl-[acyl-carrier-protein] synthase II: fabF.
  3-Oxotetradecanoyl-[acp] => (3R)-3-Hydroxytetradecanoyl-[acyl-carrier protein]. (3R)-3-Hydroxytetradecanoyl-[acyl-carrier protein] + NADP+ <=> 3-Oxotetradecanoyl-[acp] + NADPH + H+ (R04566, EC 1.1.1.100). Catalysed by 3-oxoacyl-[acyl-carrier protein] reductase: fabG.
  (3R)-3-Hydroxytetradecanoyl-[acyl-carrier protein] => trans-Tetradec-2-enoyl-[acp]. (3R)-3-Hydroxytetradecanoyl-[acyl-carrier protein] <=> trans-Tetradec-2-enoyl-[acp] + H2O (R04568, EC 4.2.1.59). Catalysed by 3-hydroxyacyl-[acyl-carrier-protein] dehydratase: fabZ.
  Tetradecanoyl-[acp] + Malonyl-[acyl-carrier protein] => 3-Oxohexadecanoyl-[acp]. Tetradecanoyl-[acp] + Malonyl-[acyl-carrier protein] <=> 3-Oxohexadecanoyl-[acp] + CO2 + Acyl-carrier protein (R04968, EC 2.3.1.179). Catalysed by 3-oxoacyl-[acyl-carrier-protein] synthase II: fabF.
  3-Oxohexadecanoyl-[acp] => (3R)-3-Hydroxypalmitoyl-[acyl-carrier protein]. (3R)-3-Hydroxypalmitoyl-[acyl-carrier protein] + NADP+ <=> 3-Oxohexadecanoyl-[acp] + NADPH + H+ (R04543, EC 1.1.1.100). Catalysed by 3-oxoacyl-[acyl-carrier protein] reductase: fabG.
  (3R)-3-Hydroxypalmitoyl-[acyl-carrier protein] => trans-Hexadec-2-enoyl-[acp]. (3R)-3-Hydroxypalmitoyl-[acyl-carrier protein] <=> trans-Hexadec-2-enoyl-[acp] + H2O (R04544, EC 4.2.1.59). Catalysed by 3-hydroxyacyl-[acyl-carrier-protein] dehydratase: fabZ.
  Hexadecanoyl-[acp] => 3-Oxostearoyl-[acp]. Hexadecanoyl-[acp] + Malonyl-[acyl-carrier protein] <=> 3-Oxostearoyl-[acp] + Acyl-carrier protein + CO2 (R07762, EC 2.3.1.179). Catalysed by 3-oxoacyl-[acyl-carrier-protein] synthase II: fabF.
  3-Oxostearoyl-[acp] => (3R)-3-Hydroxyoctadecanoyl-[acyl-carrier protein]. 3-Oxostearoyl-[acp] + NADPH + H+ <=> (3R)-3-Hydroxyoctadecanoyl-[acyl-carrier protein] + NADP+ (R07763, EC 1.1.1.100). Catalysed by 3-oxoacyl-[acyl-carrier protein] reductase: fabG.
  (3R)-3-Hydroxyoctadecanoyl-[acyl-carrier protein] => (2E)-Octadecenoyl-[acp]. (3R)-3-Hydroxyoctadecanoyl-[acyl-carrier protein] <=> (2E)-Octadecenoyl-[acp] + H2O (R07764, EC 2.3.1.-, 4.2.1.-). Catalysed by 3-hydroxyacyl-[acyl-carrier-protein] dehydratase: fabZ.

## Modules complete in this genome
  Fatty acid biosynthesis, initiation (M00082)
